Vitamin B6 metabolism in Acinetobacter lwoffii
Subsystem of 28090.0 (lanl/friendlyNets), a genome-scale metabolic model of Acinetobacter lwoffii. It holds 7 reactions and 7 genes.
The model file names no subsystems; reactions are grouped by the subsystem or pathway that their identifiers have in BiGG, VMH, KEGG or MetaCyc, so a group may be only a fragment of its pathway.

1. pyridoxine 5'-phosphate synthase (rxn04070_c0), EC 2.6.99.2
   1-deoxy-D-xylulose5-phosphate + 3-Amino-2-oxopropyl phosphate → 2 H2O + Pyridoxine phosphate + Phosphate + H+  (cytosol)
   Genes: QKU21110.1

2. Pyridoxine 5-phosphate:oxygen oxidoreductase (deaminating) (rxn00209_c0), EC 1.4.3.5
   O2 + Pyridoxine phosphate → Pyridoxal phosphate + H2O2  (cytosol)
   Genes: QKU20078.1

3. Pyridoxamine-5'-phosphate:oxygen oxidoreductase (deaminating) (rxn00208_c0), EC 1.4.3.5
   Pyridoxamine phosphate + H2O + O2 → Pyridoxal phosphate + NH3 + H2O2  (cytosol)
   Genes: QKU20078.1

4. NAD-dependent threonine 4-phosphate dehydrogenase (rxn03951_c0), EC 1.1.1.262
   4-(Phosphonooxy)-threonine + NAD ⇌ 2-Amino-3-oxo-4-phosphonooxybutyrate + NADH + H+  (cytosol)
   Genes: QKU22986.1

5. 4-phospho-D-erythronate:NAD+ 2-oxidoreductase (rxn02939_c0), EC 1.1.1.290
   4-Phosphoerythronate + NAD ⇌ 2-Oxo-3-hydroxy-4-phosphobutanoate + NADH + H+  (cytosol)
   Genes: QKU20990.1

6. O-Phospho-4-hydroxy-L-threonine:2-oxoglutarate aminotransferase (rxn03445_c0), EC 2.6.1.52
   2-Oxoglutarate + 4-(Phosphonooxy)-threonine ⇌ L-Glutamate + 2-Oxo-3-hydroxy-4-phosphobutanoate  (cytosol)
   Genes: QKU21025.1 or QKU23234.1

7. O-Phospho-4-hydroxy-L-threonine phospho-lyase (adding water) (rxn03446_c0), EC 4.2.3.1
   H2O + 4-(Phosphonooxy)-threonine → 4-Hydroxy-L-threonine + Phosphate  (cytosol)
   Genes: QKU20421.1

Genes: QKU21110.1, QKU20078.1, QKU22986.1, QKU20990.1, QKU20421.1, QKU21025.1, QKU23234.1